Pathway: Degradation of aromatic compounds - Croceibacter atlanticus
KEGG pathway cat01220
Organism: Croceibacter atlanticus (Prokaryotes > Bacteria > Bacteroidota > Croceibacter)
Genes are placed on KEGG's reference pathway by orthology. The organism may not use every step.
Class: Pathway map

## Reactions
2-Hydroxymuconate semialdehyde => 2-Hydroxymuconate. 2-Hydroxymuconate semialdehyde + NAD+ + H2O <=> 2-Hydroxymuconate + NADH + H+ (R02762, EC 1.2.1.85). Catalysed by aminomuconate-semialdehyde/2-hydroxymuconate-6-semialdehyde dehydrogenase: CA2559_07430.
2-Hydroxy-5-methyl-cis,cis-muconic semialdehyde => 2-Hydroxy-5-methyl-cis,cis-muconate. 2-Hydroxy-5-methyl-cis,cis-muconic semialdehyde + NAD+ + H2O <=> 2-Hydroxy-5-methyl-cis,cis-muconate + NADH + H+ (R05353, EC 1.2.1.85). Catalysed by aminomuconate-semialdehyde/2-hydroxymuconate-6-semialdehyde dehydrogenase: CA2559_07430.
2-Hydroxy-6-ketononatrienedioate => 2-Hydroxy-2,4-pentadienoate. 2-Hydroxy-6-ketononatrienedioate + H2O <=> 2-Hydroxy-2,4-pentadienoate + Fumarate (R06789, EC 3.7.1.14). Catalysed by 2-hydroxy-6-oxonona-2,4-dienedioate hydrolase: CA2559_06565.
Succinate + 2-Hydroxy-2,4-pentadienoate => 2-Hydroxy-6-oxonona-2,4-diene-1,9-dioate. 2-Hydroxy-2,4-pentadienoate + Succinate <=> 2-Hydroxy-6-oxonona-2,4-diene-1,9-dioate + H2O (R02603, EC 3.7.1.14). Catalysed by 2-hydroxy-6-oxonona-2,4-dienedioate hydrolase: CA2559_06565.
6-Hydroxyhexanoic acid => Adipate semialdehyde. 6-Hydroxyhexanoic acid + NADP+ <=> Adipate semialdehyde + NADPH + H+ (R05231, EC 1.1.1.2). Catalysed by alcohol dehydrogenase (NADP+): CA2559_11288.
